Cardiolipin Biosynthesis CL(a-13:0/i-24:0/i-13:0/a-25:0) (SMP0048930, PW049838)

Organism: Homo sapiens
Category: Disease

Description:
Cardiolipin (CL) is an important component of the inner mitochondrial membrane where it constitutes about 20% of the total lipid composition. It is essential for the optimal function of numerous enzymes that are involved in mitochondrial energy metabolism. (Wikipedia) Cardiolipin biosynthesis occurs mainly in the mitochondria, but there also exists an alternative synthesis route for CDP-diacylglycerol that takes place in the endoplasmic reticulum. This second route may supplement this pathway. All membrane-localized enzymes are coloured dark green in the image. First, dihydroxyacetone phosphate (or glycerone phosphate) from glycolysis is used by the cytosolic enzyme glycerol-3-phosphate dehydrogenase [NAD(+)] to synthesize sn-glycerol 3-phosphate. Second, the mitochondrial outer membrane enzyme glycerol-3-phosphate acyltransferase esterifies an acyl-group to the sn-1 position of sn-glycerol 3-phosphate to form 1-acyl-sn-glycerol 3-phosphate (lysophosphatidic acid or LPA). Third, the enzyme 1-acyl-sn-glycerol-3-phosphate acyltransferase converts LPA into phosphatidic acid (PA or 1,2-diacyl-sn-glycerol 3-phosphate) by esterifying an acyl-group to the sn-2 position of the glycerol backbone. PA is then transferred to the inner mitochondrial membrane to continue cardiolipin synthesis. Fourth, magnesium-dependent phosphatidate cytidylyltransferase catalyzes the conversion of PA into CDP-diacylglycerol. Fifth, CDP-diacylglycerol--glycerol-3-phosphate 3-phosphatidyltransferase synthesizes phosphatidylglycerophosphate (PGP). Sixth, phosphatidylglycerophosphatase and protein-tyrosine phosphatase dephosphorylates PGP to form phosphatidylglycerol (PG). Last, cardiolipin synthase catalyzes the synthesis of cardiolipin by transferring a phosphatidyl group from a second CDP-diacylglycerol to PG. It requires a divalent metal cation cofactor. Newly synthesized cardiolipins undergo remodeling, a process carried out by the enzyme tafazzin. A mutated tafazzin gene disrupts this post-synthetic remodeling and causes Barth syndrome (BTHS), an X-linked human disease (PMID: 16973164). BTHS patients seem to lack acyl specificity and consequently, many potential cardiolipin species can exist (PMID: 16226238).

Reactions and transport:
1. NADH + Dihydroxyacetone phosphate + Hydrogen Ion => NAD + Glycerol 3-phosphate; catalysed by Glycerol-3-phosphate dehydrogenase [NAD(+)], cytoplasmic (GPD1)
2. Anteisotridecanoyl-CoA + Glycerol 3-phosphate => Coenzyme A + LPA(a-13:0/0:0); catalysed by Glycerol-3-phosphate acyltransferase 1, mitochondrial (GPAM)
3. Isotetracosanoyl-CoA + LPA(a-13:0/0:0) => Coenzyme A + PA(a-13:0/i-24:0); catalysed by 1-acyl-sn-glycerol-3-phosphate acyltransferase epsilon (AGPAT5)
4. PA(a-13:0/i-24:0) + Cytidine triphosphate => CDP-DG(a-13:0/i-24:0) + Pyrophosphate; catalysed by Phosphatidate cytidylyltransferase 2 (CDS2); EC 2.7.7.41
5. CDP-DG(a-13:0/i-24:0) + Glycerol 3-phosphate => Cytidine monophosphate + PGP(a-13:0/i-24:0); catalysed by CDP-diacylglycerol--glycerol-3-phosphate 3-phosphatidyltransferase, mitochondrial (PGS1); EC 2.7.8.5
6. Water + PGP(a-13:0/i-24:0) => PG(a-13:0/i-24:0) + Phosphate; catalysed by Phosphatidylglycerophosphatase and protein-tyrosine phosphatase 1 (PTPMT1)
7. CDP-DG(i-13:0/a-25:0) + PG(a-13:0/i-24:0) => Cytidine monophosphate + CL(a-13:0/i-24:0/i-13:0/a-25:0); catalysed by Cardiolipin synthase (CRLS1)

Linked pathways:
Glycolysis via Dihydroxyacetone phosphate

Proteins:
Phosphatidate cytidylyltransferase 2 (CDS2, O95674); Cardiolipin synthase (CRLS1, Q9UJA2); CDP-diacylglycerol--glycerol-3-phosphate 3-phosphatidyltransferase, mitochondrial (PGS1, Q32NB8); Glycerol-3-phosphate acyltransferase 1, mitochondrial (GPAM, Q9HCL2); Glycerol-3-phosphate dehydrogenase [NAD(+)], cytoplasmic (GPD1, P21695); Phosphatidylglycerophosphatase and protein-tyrosine phosphatase 1 (PTPMT1, Q8WUK0); 1-acyl-sn-glycerol-3-phosphate acyltransferase epsilon (AGPAT5, Q9NUQ2)

Metabolites:
Anteisotridecanoyl-CoA; CDP-DG(a-13:0/i-24:0); CDP-DG(i-13:0/a-25:0); CL(a-13:0/i-24:0/i-13:0/a-25:0); Coenzyme A; Cytidine monophosphate; Cytidine triphosphate; Dihydroxyacetone phosphate; Glycerol 3-phosphate; Hydrogen Ion; Isotetracosanoyl-CoA; LPA(a-13:0/0:0); NAD; NADH; PA(a-13:0/i-24:0); PG(a-13:0/i-24:0); PGP(a-13:0/i-24:0); Phosphate; Pyrophosphate; Water

References:
PMID 16678169, PMID 21173190, PMID 22409430, PMID 18238778, PMID 16460752, PMID 24549054, PMID 7772607, PMID 14702039, PMID 17974005